1260.177 (emmamglass/Bacterial_Pathogens_GENRE_Database): Glyoxylate and dicarboxylate metabolism
Organism: Finegoldia magna
4 reactions and 13 genes.
The model file names no subsystems; reactions are grouped by the subsystem or pathway that their identifiers have in BiGG, VMH, KEGG or MetaCyc, so a group may be only a fragment of its pathway.
Identifiers like fma:FMG_0462 are KEGG genes, often of other species, which seem to stand in for this genome's matching genes.

1. Aminomethyltransferase, EC 1.4.4.2, 1.8.1.4, 2.1.2.10
   NAD + Glycine + Tetrahydrofolate <=> NADH + CO2 + NH3 + 5-10-Methylenetetrahydrofolate  (cytosol)
   Genes: fma:FMG_0462 or fma:FMG_0465 or fma:FMG_0463 or fma:FMG_0464 or fma:FMG_0466

2. Phosphoglycolate Phosphatase, Glyoxysomal, EC 3.1.3.18
   2-Phosphoglycolate + H2O => Phosphate + Glycolate  (cytosol)
   Genes: fma:FMG_0288 or fma:FMG_1246

3. Glycolate dehydrogenase (NAD), EC 1.1.1.26, 1.1.1.29, 1.1.99.14
   Glycolate + NAD <=> Glyoxalate + NADH + H+  (cytosol)
   Genes: fma:FMG_0407

4. Nad+ Oxidoreductase, EC 1.17.1.9, 1.2.1.2
   NAD + Formate => NADH + CO2  (cytosol)
   Genes: fma:FMG_1151 or emx:FKV68_19035 or mff:MFFC18_30690 or mkc:kam1_1224 or pab:PAB2442

Genes: fma:FMG_0407, fma:FMG_0462, fma:FMG_0465, fma:FMG_0463, fma:FMG_0464, fma:FMG_0466, fma:FMG_0288, fma:FMG_1246, fma:FMG_1151, emx:FKV68_19035, mff:MFFC18_30690, mkc:kam1_1224, pab:PAB2442